Arginine Biosynthesis extended|Arginine Biosynthesis in an organism or community that the file does not name
Subsystem of TBepi2057Balanced (celawson87/reverseEcology), a genome-scale metabolic model of an organism or community that the file does not name. It holds 4 reactions and 4 genes.

- ATP + L-Aspartate + Citrulline <=> PPi + AMP + L-Argininosuccinate in the cytoplasm. L-Citrulline:L-aspartate ligase (AMP-forming) (EC 6.3.4.5), encoded by kb|g.250088.CDS.556.
- Acetyl-CoA + L-Glutamate => CoA + H+ + N-Acetyl-L-glutamate in the cytoplasm. Acetyl-CoA:L-glutamate N-acetyltransferase (EC 2.3.1.1), encoded by kb|g.250088.CDS.632.
- ATP + H+ + N-Acetyl-L-glutamate <=> ADP + n-acetylglutamyl-phosphate in the cytoplasm. ATP:N-acetyl-L-glutamate 5-phosphotransferase (EC 2.7.2.8), encoded by kb|g.250088.CDS.462.
- NADP + Phosphate + 2-Acetamido-5-oxopentanoate => NADPH + n-acetylglutamyl-phosphate in the cytoplasm. N-Acetyl-L-glutamate-5-semialdehyde:NADP+ 5-oxidoreductase (EC 1.2.1.38), encoded by kb|g.250088.CDS.463.